Betalain biosynthesis in Cryptococcus neoformans var. neoformans serotype D (strain JEC21 / ATCC MYA-565)
Subsystem of Path2Models BMID000000140372, a genome-scale metabolic model of Cryptococcus neoformans var. neoformans serotype D (strain JEC21 / ATCC MYA-565). It holds 1 reaction and 1 gene.
The model assigns no subsystems; reactions are grouped by the KEGG pathway of their KEGG reaction, so a group may be only a fragment of its pathway. Arrows are two-way because the pipeline did not curate directions.

1. 3,4-Dihydroxy-L-phenylalanine carboxy-lyase (MNXR159_i), EC 4.1.1.25, 4.1.1.28
   H(+) + L-dopa zwitterion <-> CO(2) + dopamine  (intracellular)
   Genes: CND00950
   KEGG R02080